Andres (Talon-Jost/SynCom): extended VTC2 cycle
Organism: an organism or community that the file does not name
3 reactions.

1. GDPmannose 3,5-epimerase (rxn00643_c0), EC 5.1.3.18
   GDP-mannose <=> GDP-L-galactose  (cytosol)

2. rxn07493 (rxn07493_c0), EC 2.7.7.69
   Phosphate + H+ + GDP-L-galactose => GDP + L-Galactose 1-phosphate  (cytosol)

3. rxn07487 (rxn07487_c0), EC 5.1.3.18
   GDP-mannose <=> GDP-L-gulose  (cytosol)